Galactolipids metabolism in an organism or community that the file does not name
Subsystem of iSyn706 (extrevaro/CYANICA), a genome-scale metabolic model of an organism or community that the file does not name. It holds 24 reactions.

1. Phosphatidate phosphatase (n-C16:0) (PAPA160), EC 3.1.3.4
   H2O + 1,2-dihexadecanoyl-sn-glycerol 3-phosphate → Phosphate + 1,2-Diacyl-sn-glycerol (dihexadecanoyl, n-C16:0)  (cytoplasm)

2. UDPgalactose:1,2-diacylglycerol 3-beta-D-galactosyltransferase (n-C16:0) (MGDG160)
   UDPgalactose + 1,2-Diacyl-sn-glycerol (dihexadecanoyl, n-C16:0) → H+ + 1,2-Diacyl-3-beta-D-galactosyl-sn-glycerol (n-C16) + UDP  (cytoplasm)

3. digalactosyldiacylglycerol synthase (n-C16:0) (DGDG160)
   UDPgalactose + 1,2-Diacyl-3-beta-D-galactosyl-sn-glycerol (n-C16) → Digalactosyl-diacylglycerol(n-C16) + UDP  (cytoplasm)

4. Phosphatidate phosphatase (n-C16:1) (PAPA161)
   H2O + 1,2-dihexadec-9-enoyl-sn-glycerol 3-phosphate → Phosphate + 1,2-Diacyl-sn-glycerol (dihexadec-9-enoyl, n-C16:1)  (cytoplasm)

5. UDPgalactose:1,2-diacylglycerol 3-beta-D-galactosyltransferase (n-C16:1) (MGDG161)
   UDPgalactose + 1,2-Diacyl-sn-glycerol (dihexadec-9-enoyl, n-C16:1) → H+ + UDP + 1,2-Diacyl-3-beta-D-galactosyl-sn-glycerol (n-C16:1)  (cytoplasm)

6. digalactosyldiacylglycerol synthase (n-C16:1) (DGDG161)
   UDPgalactose + 1,2-Diacyl-3-beta-D-galactosyl-sn-glycerol (n-C16:1) → UDP + Digalactosyl-diacylglycerol(n-C16:1)  (cytoplasm)

7. Phosphatidate phosphatase (n-C18:0) (PAPA180)
   H2O + 1,2-dioctadecanoyl-sn-glycerol 3-phosphate → Phosphate + 1,2-Diacyl-sn-glycerol (dioctadecanoyl, n-C18:0)  (cytoplasm)

8. UDPgalactose:1,2-diacylglycerol 3-beta-D-galactosyltransferase (n-C18:0) (MGDG180)
   UDPgalactose + 1,2-Diacyl-sn-glycerol (dioctadecanoyl, n-C18:0) → H+ + UDP + 1,2-Diacyl-3-beta-D-galactosyl-sn-glycerol (n-C18:0)  (cytoplasm)

9. digalactosyldiacylglycerol synthase (n-C18:0) (DGDG180)
   UDPgalactose + 1,2-Diacyl-3-beta-D-galactosyl-sn-glycerol (n-C18:0) → UDP + Digalactosyl-diacylglycerol(n-C18:0)  (cytoplasm)

10. Phosphatidate phosphatase (n-C18:1) (PAPA181)
   H2O + 1,2-dioctadec-11-enoyl-sn-glycerol 3-phosphate → Phosphate + 1,2-Diacyl-sn-glycerol (dioctadec-11-enoyl, n-C18:1)  (cytoplasm)

11. UDPgalactose:1,2-diacylglycerol 3-beta-D-galactosyltransferase (n-C18:1) (MGDG181)
   UDPgalactose + 1,2-Diacyl-sn-glycerol (dioctadec-11-enoyl, n-C18:1) → H+ + UDP + 1,2-Diacyl-3-beta-D-galactosyl-sn-glycerol (n-C18:1)  (cytoplasm)

12. digalactosyldiacylglycerol synthase (n-C18:1) (DGDG181)
   UDPgalactose + 1,2-Diacyl-3-beta-D-galactosyl-sn-glycerol (n-C18:1) → UDP + Digalactosyl-diacylglycerol(n-C18:1)  (cytoplasm)

13. Phosphatidate phosphatase (n-C18:1) (PAPA181(9))
   H2O + pa181_9 → Phosphate + 12dgr181_9  (cytoplasm)

14. UDPgalactose:1,2-diacylglycerol 3-beta-D-galactosyltransferase (n-C18:1) (MGDG181(9))
   UDPgalactose + 12dgr181_9 → H+ + UDP + mgdg181_9  (cytoplasm)

15. digalactosyldiacylglycerol synthase (n-C18:1) (DGDG181(9))
   UDPgalactose + mgdg181_9 → UDP + dgdg181_9  (cytoplasm)

16. Phosphatidate phosphatase (n-C18:2) (PAPA182(9_12))
   H2O + pa182 9 12 → Phosphate + 12dgr182 9 12  (cytoplasm)

17. UDPgalactose:1,2-diacylglycerol 3-beta-D-galactosyltransferase (n-C18:2) (MGDG182(9_12))
   UDPgalactose + 12dgr182 9 12 → H+ + UDP + mgdg182 9 12  (cytoplasm)

18. digalactosyldiacylglycerol synthase (n-C18:2) (DGDG182(9_12))
   UDPgalactose + mgdg182 9 12 → UDP + dgdg182 9 12  (cytoplasm)

19. Phosphatidate phosphatase (n-C18:3) (PAPA183(6_9_12))
   H2O + pa183 6 9 12 → Phosphate + 12dgr183 6 9 12  (cytoplasm)

20. UDPgalactose:1,2-diacylglycerol 3-beta-D-galactosyltransferase (n-C18:3) (MGDG183(6_9_12))
   UDPgalactose + 12dgr183 6 9 12 → H+ + UDP + mgdg183 6 9 12  (cytoplasm)

21. digalactosyldiacylglycerol synthase (n-C18:3) (DGDG183(6_9_12))
   UDPgalactose + mgdg183 6 9 12 → UDP + dgdg183 6 9 12  (cytoplasm)

22. Phosphatidate phosphatase (n-C18:3) (PAPA183(9_12_15))
   H2O + pa183 9 12 15 → Phosphate + 12dgr183 9 12 15  (cytoplasm)

23. UDPgalactose:1,2-diacylglycerol 3-beta-D-galactosyltransferase (n-C18:3) (MGDG183(9_12_15))
   UDPgalactose + 12dgr183 9 12 15 → H+ + UDP + mgdg183 9 12 15  (cytoplasm)

24. digalactosyldiacylglycerol synthase (n-C18:3) (DGDG183(9_12_15))
   UDPgalactose + mgdg183 9 12 15 → UDP + dgdg183 9 12 15  (cytoplasm)